NT5074 (franciscozorrilla/melanie_screen_GEMs): Carbohydrates and related molecules
Organism: an organism or community that the file does not name
6 reactions and 5 genes.
The model file names no subsystems; reactions are grouped by the subsystem or pathway that their identifiers have in BiGG, VMH, KEGG or MetaCyc, so a group may be only a fragment of its pathway.

1. Aldehyde dehydrogenase  aminoacetaldehyde  NAD (ALDD31_1)
   H2O + NAD+ + Aminoacetaldehyde -> Glycine + H+ + NADH  (cytosol)

2. Arabinose reductase (ARABRr), EC 1.1.1.2, 1.1.1.21
   L-Arabinose + H+ + NADPH <-> NADP+ + L Arabinitol  (cytosol)
   Genes: NZ_CP050956_1_2922 or NZ_CP050956_1_3116

3. Gluconokinase (GNKr), EC 2.7.1.12
   ATP + D Gluconate -> 6-Phospho-D-gluconate + ADP + H+  (cytosol)

4. Alpha N arabinofuranosidase (LAAF)
   3 H2O + Alpha L Arabinan -> 3 L-Arabinose  (extracellular space)
   Genes: NZ_CP050956_1_289 or NZ_CP050956_1_4135

5. Methyl cis aconitase (MCA)
   2-Methylcitrate <-> Methylisocitrate  (cytosol)

6. Maltodextrin glucosidase  dextrin (MLTG6)
   2 H2O + Dextrin -> 2 D-Glucose  (cytosol)
   Genes: NZ_CP050956_1_3390

Genes: NZ_CP050956_1_2922, NZ_CP050956_1_3116, NZ_CP050956_1_289, NZ_CP050956_1_4135, NZ_CP050956_1_3390